# Sphingolipid metabolism - Salmonella enterica subsp. enterica serovar Javiana
KEGG pathway senj00600
Organism: Salmonella enterica subsp. enterica serovar Javiana (Prokaryotes > Bacteria > Enterobacteria > Salmonella)
The steps and any description are KEGG's general ones. This genome's genes are matched to them by orthology.
Class: Metabolism > Lipid metabolism

Reactions:
Digalactosylceramide => Galactosylceramide. Digalactosylceramide + H2O <=> Galactosylceramide + D-Galactose (R04019, EC 3.2.1.22). Catalysed by alpha-galactosidase: CFSAN001992_12375.
Sulfatide => Galactosylceramide. Sulfatide + H2O <=> Galactosylceramide + Sulfate (R04856, EC 3.1.6.1). Catalysed by arylsulfatase: CFSAN001992_10865, CFSAN001992_17965.
alpha-D-Galactosyl-(1->4)-beta-D-galactosyl-(1->4)-beta-D-glucosyl-(1<->1)-ceramide => Lactosylceramide. alpha-D-Galactosyl-(1->4)-beta-D-galactosyl-(1->4)-beta-D-glucosyl-(1<->1)-ceramide + H2O <=> D-Galactose + Lactosylceramide (R03618, EC 3.2.1.22). Catalysed by alpha-galactosidase: CFSAN001992_12375.
